AGORA2 Acinetobacter baumannii OIFC047: Pyruvate metabolism
Organism: Acinetobacter baumannii OIFC047
18 reactions and 24 genes.

1. aldehyde dehydrogenase (aminoacetaldehyde, nad[c]), EC 1.2.1.3
   Aminoacetaldehyde + H2O + NAD+ <=> Glycine + 2 H+ + NADH  (cytosol)
   Genes: ACIN5047_RS10255 or ACIN5047_RS11170 or ACIN5047_RS16485 or ACIN5047_RS07925 or ACIN5047_RS14715 or ACIN5047_RS05630

2. acetate kinase, EC 2.7.2.1
   Acetate + ATP <=> Acetyl phosphate + ADP  (cytosol)
   Genes: ACIN5047_RS11335

3. phosphotransacetylase, EC 2.3.1.8
   Acetyl-CoA + phosphate <=> Acetyl phosphate + CoA  (cytosol)
   Genes: ACIN5047_RS11330

4. 2-Oxogluterate synthase, EC 1.2.4.2, 1.8.1.4, 2.3.1.61
   CO2 + NADH + Succinyl-CoA => 2-Oxoglutarate + CoA + NAD+  (cytosol)
   Genes: ACIN5047_RS17570 or ACIN5047_RS17560 or ACIN5047_RS17565

5. alcohol dehydrogenase (glycerol), EC 1.1.1.1
   D-Glyceraldehyde + H+ + NADH <=> Glycerol + NAD+  (cytosol)
   Genes: ACIN5047_RS19480 or ACIN5047_RS17640 or ACIN5047_RS14700 or ACIN5047_RS11735

6. L-Lactate dehydrogenase, irreversible
   2 Ferricytochrome c + L-lactate => 2 Ferrocytochrome C + 2 H+ + Pyruvate  (cytosol)
   Genes: ACIN5047_RS21350

7. D-Lactate Dehydrogenase, EC 1.1.1.28
   D-lactate + NAD+ <=> H+ + NADH + Pyruvate  (cytosol)
   Genes: ACIN5047_RS21355

8. pyruvate decarboxylase, EC 4.1.1.1
   H+ + Pyruvate => Acetaldehyde + CO2  (cytosol)
   Genes: ACIN5047_RS16475

9. acetaldehyde dehydrogenase (acetylating), EC 1.2.1.10
   Acetaldehyde + CoA + NAD+ <=> Acetyl-CoA + H+ + NADH  (cytosol)

10. Acetyl-CoA:carbon-dioxide ligase (ADP-forming), EC 6.4.1.2
   Acetyl-CoA + Carboxybiotin-carboxyl-carrier protein => Holocarboxylase (biotin covalent bound to Lys residue of apoC) + Malonyl-CoA  (cytosol)
   Genes: ACIN5047_RS14425 and ACIN5047_RS06990

11. L-Lactate dehydrogenase (ubiquinone), EC 1.1.2.3
   L-lactate + Ubiquinone-8 => Pyruvate + Ubiquinol-8  (cytosol)
   Genes: ACIN5047_RS21350

12. L-Lactate dehydrogenase (menaquinone), EC 1.1.2.3
   L-lactate + Menaquinone 8 => Menaquinol 8 + Pyruvate  (cytosol)
   Genes: ACIN5047_RS21350

13. Malic Enzyme (NADP), EC 1.1.1.40
   L-malate + NADP+ => CO2 + NADPH + Pyruvate  (cytosol)
   Genes: ACIN5047_RS15975

14. phosphoenolpyruvate carboxylase, reversible, EC 4.1.1.31
   H+ + Oxaloacetate + phosphate <=> CO2 + H2O + Phosphoenolpyruvate  (cytosol)
   Genes: ACIN5047_RS19410

15. D-Lactate dehydrogenase irreversible, EC 1.1.2.4, 1.1.2.5
   2 Ferricytochrome c + D-lactate => 2 Ferrocytochrome C + 2 H+ + Pyruvate  (cytosol)
   Genes: ACIN5047_RS21355

16. Hydroxyacylglutathione Hydrolase, EC 3.1.2.6
   H2O + (R)-S-lactoylglutathionate(1-) => Reduced glutathione + H+ + D-lactate  (cytosol)
   Genes: ACIN5047_RS15165

17. Lactoylglutathione Lyase, EC 4.4.1.5
   Reduced glutathione + methylglyoxal => (R)-S-lactoylglutathionate(1-)  (cytosol)
   Genes: ACIN5047_RS16365

18. D-lactate dehydrogenase, EC 1.1.2.4
   D-lactate + Ubiquinone-8 => Pyruvate + Ubiquinol-8  (cytosol)
   Genes: ACIN5047_RS21355